Sulfur cycle - Pseudomonas azerbaijanorientalis
KEGG pathway paze01320
Organism: Pseudomonas azerbaijanorientalis (Prokaryotes > Bacteria > other Gammaproteobacteria > Pseudomonas)
Projected from a reference pathway through KEGG orthologs, so not all of it need apply to this organism.
Class: Pathway map

Assimilatory sulfate reduction, sulfate => H2S (module M00176, complete in this genome):
(1) Sulfate => Adenylyl sulfate. ATP + Sulfate <=> Diphosphate + Adenylyl sulfate (R00529, EC 2.7.7.4). Catalysed by bifunctional enzyme CysN/CysC: cysN (KSS91_04825); sulfate adenylyltransferase subunit 2: cysD (KSS91_04820).
(2) Adenylyl sulfate => 3'-Phosphoadenylyl sulfate. ATP + Adenylyl sulfate <=> ADP + 3'-Phosphoadenylyl sulfate (R00509, EC 2.7.1.25). Catalysed by adenylylsulfate kinase: cysC (KSS91_01400); bifunctional enzyme CysN/CysC: cysN.
(3) 3'-Phosphoadenylyl sulfate => Sulfite. Thioredoxin + 3'-Phosphoadenylyl sulfate <=> Thioredoxin disulfide + Sulfite + Adenosine 3',5'-bisphosphate (R02021, EC 1.8.4.8). Catalysed by phosphoadenosine phosphosulfate reductase: KSS91_19885.
(4) Sulfite => Hydrogen sulfide. Hydrogen sulfide + 3 NADP+ + 3 H2O <=> Sulfite + 3 NADPH + 3 H+ (R00858, EC 1.8.1.2). Catalysed by sulfite reductase (NADPH) flavoprotein alpha-component: KSS91_04465; sulfite reductase (NADPH) hemoprotein beta-component: KSS91_12855.

Further reactions:
Thiosulfate => Sulfate. Thiosulfate + 5 H2O + 8 Ferricytochrome c <=> 2 Sulfate + 8 Ferrocytochrome c + 10 H+ (R10151). Catalysed by sulfur-oxidizing protein SoxY: KSS91_16430.
Hydrogen sulfide => L-Cysteine. O-Acetyl-L-serine + Hydrogen sulfide <=> L-Cysteine + Acetate (R00897, EC 2.5.1.47). Catalysed by cysteine synthase: cysK (KSS91_21575).

Modules complete in this genome:
Cysteine biosynthesis, serine => cysteine (M00021)
Assimilatory sulfate reduction, sulfate => H2S (M00176)
